One subsystem of B_thetaiotaomicron_VPI5482 (cumbof/muODE), a genome-scale metabolic model of an organism or community that the file does not name: 11 reactions and 10 genes.

1. 1-(5-phospho-D-ribosyl)-ATP:diphosphate phospho-alpha-D-ribosyl-transferase, EC 2.4.2.17
   ATP + PRPP -> H+ + PPi + Phosphoribosyl-ATP  (cytosol)
   Genes: NC_004663_1_207 or NC_004663_1_209

2. Phosphoribosyl-ATP pyrophosphohydrolase, EC 3.6.1.31
   H2O + Phosphoribosyl-ATP -> 2 H+ + PPi + Phosphoribosyl-AMP  (cytosol)
   Genes: NC_004663_1_1413

3. 1-(5-phospho-D-ribosyl)-AMP 1,6-hydrolase, EC 3.5.4.19
   H2O + Phosphoribosyl-AMP <-> phosphoribosylformiminoaicar-phosphate  (cytosol)
   Genes: NC_004663_1_1413

4. N-(5'-Phospho-D-ribosylformimino)-5-amino-1- (5''-phospho-D-ribosyl)-4-imidazolecarboxamide ketol-isomerase, EC 5.3.1.16
   H+ + phosphoribosylformiminoaicar-phosphate <-> phosphoribulosylformimino-AICAR-phosphate  (cytosol)
   Genes: NC_004663_1_1415

5. Imidazole-glycerol-3-phosphate synthase, EC 4.3.2.10
   2 H+ + L-Glutamate + D-erythro-imidazol-glycerol-phosphate + AICAR <-> L-Glutamine + phosphoribulosylformimino-AICAR-phosphate  (cytosol)
   Genes: NC_004663_1_1414 and NC_004663_1_1416

6. L-Histidinol-phosphate phosphohydrolase, EC 3.1.3.15
   H2O + L-histidinol-phosphate -> Phosphate + L-Histidinol  (cytosol)
   Genes: NC_004663_1_1516 or NC_004663_1_210 or NC_004663_1_4369

7. L-Histidinol:NAD+ oxidoreductase, EC 1.1.1.23
   H2O + 2 NAD + L-Histidinol -> 3 H+ + 2 NADH + L-Histidine  (cytosol)
   Genes: NC_004663_1_208

8. L-Histidinol:NAD+ oxidoreductase, EC 1.1.1.23
   NAD + L-Histidinol <-> H+ + NADH + L-Histidinal  (cytosol)
   Genes: NC_004663_1_208

9. L-Histidinal:NAD+ oxidoreductase, EC 1.1.1.23
   H2O + NAD + L-Histidinal -> 2 H+ + NADH + L-Histidine  (cytosol)
   Genes: NC_004663_1_208

10. 5-Amino-2-oxopentanoate:2-oxoglutarate aminotransferase, EC 2.6.1.9
   2-Oxoglutarate + L-histidinol-phosphate <-> L-Glutamate + imidazole acetol-phosphate  (cytosol)
   Genes: NC_004663_1_209

11. D-erythro-1-(Imidazol-4-yl)glycerol 3-phosphate hydro-lyase, EC 4.2.1.19
   D-erythro-imidazol-glycerol-phosphate -> H2O + imidazole acetol-phosphate  (cytosol)
   Genes: NC_004663_1_210

Subsystem: L-histidine biosynthesis